A KEGG organism pathway
Organism: Providencia stuartii BE2467 (Prokaryotes > Bacteria > Enterobacteria > Providencia)
Derived from the reference map by orthology, which does not show that the pathway is active here.
Only part of this genome's gene assignments is listed here.

## Genes
* ligA (BGK56_06185): DNA ligase (NAD(+)) LigA [K01972; EC 6.5.1.2]
* BGK56_12045: DNA ligase B [K01972; EC 6.5.1.2]
* BGK56_09360: replicative DNA helicase [K02314; EC 5.6.2.3]
* BGK56_11010: replicative DNA helicase [K02314; EC 5.6.2.3]
* BGK56_17560: helicase [K02314; EC 5.6.2.3]
* BGK56_16945: DNA primase [K02316; EC 2.7.7.101]
* BGK56_11895: DNA polymerase I [K02335; EC 2.7.7.7]
* BGK56_17895: DNA polymerase III subunit alpha [K02337; EC 2.7.7.7]
* BGK56_13460: DNA polymerase III subunit beta [K02338; EC 2.7.7.7]
* BGK56_15415: DNA polymerase III subunit chi [K02339; EC 2.7.7.7]
* BGK56_18175: DNA polymerase III subunit delta [K02340; EC 2.7.7.7]
* BGK56_04975: DNA polymerase III subunit delta' [K02341; EC 2.7.7.7]
* BGK56_07380: DNA polymerase III subunit epsilon [K02342; EC 2.7.7.7]
* BGK56_09745: DNA polymerase III subunit epsilon [K02342; EC 2.7.7.7]
* BGK56_07850: DNA polymerase III subunit gamma/tau [K02343; EC 2.7.7.7]
* BGK56_10555: DNA polymerase III subunit psi [K02344; EC 2.7.7.7]
* BGK56_03830: DNA polymerase III subunit theta [K02345; EC 2.7.7.7]
* BGK56_04375: DNA polymerase II [K02345; EC 2.7.7.7]
* BGK56_09750: ribonuclease HI [K03469; EC 3.1.26.4]
* BGK56_17890: ribonuclease HII [K03470; EC 3.1.26.4]

The pathway described above: DNA replication - Providencia stuartii BE2467
KEGG pathway psta03030
Class: Genetic Information Processing > Replication and repair

A complex network of interacting proteins and enzymes is required for DNA replication. Generally, DNA replication follows a multistep enzymatic pathway. At the DNA replication fork, a DNA helicase (DnaB or MCM complex) precedes the DNA synthetic machinery and unwinds the duplex parental DNA in cooperation with the SSB or RPA. On the leading strand, replication occurs continuously in a 5 to 3 direction, whereas on the lagging strand, DNA replication occurs discontinuously by synthesis and joining of short Okazaki fragments. In prokaryotes, the leading strand replication apparatus consists of a DNA polymerase (pol III core), a sliding clamp (beta), and a clamp loader (gamma delta complex). The DNA primase (DnaG) is needed to form RNA primers. Normally, during replication of the lagging-strand DNA template, an RNA primer is removed either by an RNase H or by the 5 to 3 exonuclease activity of DNA pol I, and the DNA ligase joins the Okazaki fragments. In eukaryotes, three DNA polymerases (alpha, delta, and epsilon) have been identified. DNA primase forms a permanent complex with DNA polymerase alpha. PCNA and RFC function as a clamp and a clamp loader. FEN 1 and RNase H1 remove the RNA from the Okazaki fragments and DNA ligase I joins the DNA.
